One subsystem of AGORA2 Escherichia coli STEC B2F1, a genome-scale metabolic model of Escherichia coli STEC B2F1, version 2.01: 1147 reactions (part 3 of 6).

reaction | equation | compartment | EC | gene rule | PMID
cytosine diffusion extracellular to periplasm | cytosine [extracellular space] ⇌ cytosine [periplasm] | several | - | - | -
cytosine transport in via proton symport, periplasmatic | cytosine [periplasm] + H+ [periplasm] → cytosine [cytosol] + H+ [cytosol] | several | - | - | -
crotonobetaine diffusion extracellular to periplasm | crotonobetaine [extracellular space] ⇌ crotonobetaine [periplasm] | several | - | - | -
Crotonobetaine transport, periplasmatic | crotonobetaine [cytosol] → crotonobetaine [periplasm] | several | - | - | -
Cu2+ diffusion extracellular to periplasm | Cu2+ [extracellular space] ⇌ Cu2+ [periplasm] | several | - | - | -
Copper transport via ABC system, periplasmatic | ATP [cytosol] + Cu2+ [periplasm] + H2O [cytosol] → ADP [cytosol] + Cu2+ [cytosol] + H+ [cytosol] + phosphate [cytosol] | several | - | - | -
Copper export via ATPase, periplasmatic | ATP [cytosol] + Cu2+ [cytosol] + H2O [cytosol] → ADP [cytosol] + Cu2+ [periplasm] + H+ [cytosol] + phosphate [cytosol] | several | - | - | -
cerivastatin-M1-glucuronide diffusion extracellular to periplasm | cerivastatin-M1-glucuronide [extracellular space] ⇌ cerivastatin-M1-glucuronide [periplasm] | several | - | - | -
Glucuronate transport in via proton symport cerivastatin-M1-glucuronide, periplasmatic | cerivastatin-M1-glucuronide [periplasm] + H+ [periplasm] → cerivastatin-M1-glucuronide [cytosol] + H+ [cytosol] | several | - | - | -
cerivastatin-M23-glucuronide diffusion extracellular to periplasm | cerivastatin-M23-glucuronide [extracellular space] ⇌ cerivastatin-M23-glucuronide [periplasm] | several | - | - | -
Glucuronate transport in via proton symport cerivastatin-M23-glucuronide, periplasmatic | cerivastatin-M23-glucuronide [periplasm] + H+ [periplasm] → cerivastatin-M23-glucuronide [cytosol] + H+ [cytosol] | several | - | - | -
Cyanate diffusion extracellular to periplasm | Cyanate [extracellular space] ⇌ Cyanate [periplasm] | several | - | - | -
Cyanate transport via proton symport, periplasmatic | Cyanate [periplasm] + H+ [periplasm] → Cyanate [cytosol] + H+ [cytosol] | several | - | - | -
Cytidine diffusion extracellular to periplasm | Cytidine [extracellular space] ⇌ Cytidine [periplasm] | several | - | - | -
cytidine transport in via proton symport, periplasmatic | Cytidine [periplasm] + H+ [periplasm] → Cytidine [cytosol] + H+ [cytosol] | several | - | - | -
Cytidine Transport in via Sodium Symport, periplasmatic | Cytidine [periplasm] + Sodium [periplasm] → Cytidine [cytosol] + Sodium [cytosol] | several | - | - | -
Clonazepam diffusion extracellular to periplasm | Clonazepam [extracellular space] ⇌ Clonazepam [periplasm] | several | - | - | -
Deaminated Amiodarone Glucuronide (M14) diffusion extracellular to periplasm | Deaminated Amiodarone Glucuronide (M14) [extracellular space] ⇌ Deaminated Amiodarone Glucuronide (M14) [periplasm] | several | - | - | -
Glucuronate transport in via proton symport Deaminated Amiodarone Glucuronide (M14), periplasmatic | Deaminated Amiodarone Glucuronide (M14) [periplasm] + H+ [periplasm] → Deaminated Amiodarone Glucuronide (M14) [cytosol] + H+ [cytosol] | several | - | - | -
beta-glucuronidase reaction product export Deaminated Amiodarone (M5), periplasmatic | Deaminated Amiodarone (M5) [cytosol] → Deaminated Amiodarone (M5) [periplasm] | several | - | - | -
Deaminated Amiodarone (M5) diffusion extracellular to periplasm | Deaminated Amiodarone (M5) [extracellular space] ⇌ Deaminated Amiodarone (M5) [periplasm] | several | - | - | -
2-deoxyadenosine diffusion extracellular to periplasm | 2-deoxyadenosine [extracellular space] ⇌ 2-deoxyadenosine [periplasm] | several | - | - | -
deoxyadenosine transport in via proton symport reversible, periplasmatic | 2-deoxyadenosine [periplasm] + H+ [periplasm] ⇌ 2-deoxyadenosine [cytosol] + H+ [cytosol] | several | - | - | -
Diclofenac Acyl Glucuronide diffusion extracellular to periplasm | Diclofenac Acyl Glucuronide [extracellular space] ⇌ Diclofenac Acyl Glucuronide [periplasm] | several | - | - | -
Glucuronate transport in via proton symport Diclofenac Acyl Glucuronide, periplasmatic | Diclofenac Acyl Glucuronide [periplasm] + H+ [periplasm] → Diclofenac Acyl Glucuronide [cytosol] + H+ [cytosol] | several | - | - | -
beta-glucuronidase reaction product export Diclofenac, periplasmatic | Diclofenac [cytosol] → Diclofenac [periplasm] | several | - | - | -
Diclofenac diffusion extracellular to periplasm | Diclofenac [extracellular space] ⇌ Diclofenac [periplasm] | several | - | - | -
Deoxycytidine diffusion extracellular to periplasm | Deoxycytidine [extracellular space] ⇌ Deoxycytidine [periplasm] | several | - | - | -
deoxycytidine transport in via proton symport reversible, periplasmatic | Deoxycytidine [periplasm] + H+ [periplasm] ⇌ Deoxycytidine [cytosol] + H+ [cytosol] | several | - | - | -
Di-N-Desethylamiodarone Glucuronide Conjugate (DDEA_Glc)  diffusion extracellular to periplasm | Di-N-Desethylamiodarone Glucuronide Conjugate (DDEA_Glc) [extracellular space] ⇌ Di-N-Desethylamiodarone Glucuronide Conjugate (DDEA_Glc) [periplasm] | several | - | - | -
Glucuronate transport in via proton symport Di-N-Desethylamiodarone Glucuronide Conjugate (DDEA_Glc), periplasmatic | Di-N-Desethylamiodarone Glucuronide Conjugate (DDEA_Glc) [periplasm] + H+ [periplasm] → Di-N-Desethylamiodarone Glucuronide Conjugate (DDEA_Glc) [cytosol] + H+ [cytosol] | several | - | - | -
beta-glucuronidase reaction product export Di-N-Desethylamiodarone (DDEA), periplasmatic | Di-N-Desethylamiodarone (DDEA) [cytosol] → Di-N-Desethylamiodarone (DDEA) [periplasm] | several | - | - | -
Di-N-Desethylamiodarone (DDEA)  diffusion extracellular to periplasm | Di-N-Desethylamiodarone (DDEA) [extracellular space] ⇌ Di-N-Desethylamiodarone (DDEA) [periplasm] | several | - | - | -
Desmethylastemozole Glucuronide diffusion extracellular to periplasm | Desmethylastemozole Glucuronide [extracellular space] ⇌ Desmethylastemozole Glucuronide [periplasm] | several | - | - | -
Glucuronate transport in via proton symport Desmethylastemozole Glucuronide, periplasmatic | Desmethylastemozole Glucuronide [periplasm] + H+ [periplasm] → Desmethylastemozole Glucuronide [cytosol] + H+ [cytosol] | several | - | - | -
beta-glucuronidase reaction product export Desmethylastemizole, periplasmatic | Desmethylastemizole [cytosol] → Desmethylastemizole [periplasm] | several | - | - | -
Desmethylastemizole diffusion extracellular to periplasm | Desmethylastemizole [extracellular space] ⇌ Desmethylastemizole [periplasm] | several | - | - | -
Gemcitabine diffusion extracellular to periplasm | Gemcitabine [extracellular space] ⇌ Gemcitabine [periplasm] | several | - | - | -
Cytidine Deaminase (Gemcitabine), periplasmatic | Gemcitabine + H2O + H+ → 2,2-Difluorodeoxyuridine + Ammonium | periplasm | - | - | -
2,2-Difluorodeoxyuridine diffusion extracellular to periplasm | 2,2-Difluorodeoxyuridine [extracellular space] ⇌ 2,2-Difluorodeoxyuridine [periplasm] | several | - | - | -
Deoxyguanosine diffusion extracellular to periplasm | Deoxyguanosine [extracellular space] ⇌ Deoxyguanosine [periplasm] | several | - | - | -
deoxyguanosine transport in via proton symport, periplasmatic | Deoxyguanosine [periplasm] + H+ [periplasm] → Deoxyguanosine [cytosol] + H+ [cytosol] | several | - | - | -
5,6-Dihydro-5-fluorouracil diffusion extracellular to periplasm | 5,6-Dihydro-5-fluorouracil [extracellular space] ⇌ 5,6-Dihydro-5-fluorouracil [periplasm] | several | - | - | -
5,6-Dihydro 5-Fluoro Uracil Transport via Faciliated Diffusion, periplasmatic | 5,6-Dihydro-5-fluorouracil [periplasm] ⇌ 5,6-Dihydro-5-fluorouracil [cytosol] | several | - | - | -
2,3-dihydroxicinnamic acid diffusion extracellular to periplasm | 2,3-dihydroxicinnamic acid [extracellular space] ⇌ 2,3-dihydroxicinnamic acid [periplasm] | several | - | - | -
2,3-dihydroxicinnamic acid transport in via proton symport reversible, periplasmatic | 2,3-dihydroxicinnamic acid [periplasm] + H+ [periplasm] ⇌ 2,3-dihydroxicinnamic acid [cytosol] + H+ [cytosol] | several | - | - | -
3-(2,3-Dihydroxyphenyl)propanoate diffusion extracellular to periplasm | 3-(2,3-Dihydroxyphenyl)propanoate [extracellular space] ⇌ 3-(2,3-Dihydroxyphenyl)propanoate [periplasm] | several | - | - | -
3-(2,3-Dihydroxyphenyl)propanoate transport in via proton symport reversible, periplasmatic | 3-(2,3-Dihydroxyphenyl)propanoate [periplasm] + H+ [periplasm] ⇌ 3-(2,3-Dihydroxyphenyl)propanoate [cytosol] + H+ [cytosol] | several | - | - | -
Digoxin 16-Glucuronide diffusion extracellular to periplasm | Digoxin 16-Glucuronide [extracellular space] ⇌ Digoxin 16-Glucuronide [periplasm] | several | - | - | -
Glucuronate transport in via proton symport Digoxin 16-Glucuronide, periplasmatic | Digoxin 16-Glucuronide [periplasm] + H+ [periplasm] → Digoxin 16-Glucuronide [cytosol] + H+ [cytosol] | several | - | - | -
beta-glucuronidase reaction product export Digoxin, periplasmatic | Digoxin [cytosol] → Digoxin [periplasm] | several | - | - | -
Digoxin diffusion extracellular to periplasm | Digoxin [extracellular space] ⇌ Digoxin [periplasm] | several | - | - | -
Deoxyinosine diffusion extracellular to periplasm | Deoxyinosine [extracellular space] ⇌ Deoxyinosine [periplasm] | several | - | - | -
deoxyinosine transport in via proton symport, periplasmatic | Deoxyinosine [periplasm] + H+ [periplasm] → Deoxyinosine [cytosol] + H+ [cytosol] | several | - | - | -
Deleobuvir Glucuronide diffusion extracellular to periplasm | Deleobuvir Glucuronide [extracellular space] ⇌ Deleobuvir Glucuronide [periplasm] | several | - | - | -
Glucuronate transport in via proton symport Deleobuvir Glucuronide, periplasmatic | Deleobuvir Glucuronide [periplasm] + H+ [periplasm] → Deleobuvir Glucuronide [cytosol] + H+ [cytosol] | several | - | - | -
beta-glucuronidase reaction product export Deleobuvir, periplasmatic | Deleobuvir [cytosol] → Deleobuvir [periplasm] | several | - | - | -
Deleobuvir diffusion extracellular to periplasm | Deleobuvir [extracellular space] ⇌ Deleobuvir [periplasm] | several | - | - | -
Dimethylamine diffusion extracellular to periplasm | Dimethylamine [extracellular space] ⇌ Dimethylamine [periplasm] | several | - | - | -
Dimethylamine transport via proton symport, reversible, periplasmatic | Dimethylamine [periplasm] + H+ [periplasm] ⇌ Dimethylamine [cytosol] + H+ [cytosol] | several | - | - | -
Dimethyl sulfoxide diffusion extracellular to periplasm | Dimethyl sulfoxide [extracellular space] ⇌ Dimethyl sulfoxide [periplasm] | several | - | - | -
Dimethyl sulfide diffusion extracellular to periplasm | Dimethyl sulfide [extracellular space] ⇌ Dimethyl sulfide [periplasm] | several | - | - | -
beta-glucuronidase reaction product export 5-O-Desmethyl Donepezil, periplasmatic | 5-O-Desmethyl Donepezil [cytosol] → 5-O-Desmethyl Donepezil [periplasm] | several | - | - | -
5-O-Desmethyl Donepezil diffusion extracellular to periplasm | 5-O-Desmethyl Donepezil [extracellular space] ⇌ 5-O-Desmethyl Donepezil [periplasm] | several | - | - | -
beta-glucuronidase reaction product export 6-O-Desmethyldonepezil, periplasmatic | 6-O-Desmethyldonepezil [cytosol] → 6-O-Desmethyldonepezil [periplasm] | several | - | - | -
6-O-Desmethyldonepezil diffusion extracellular to periplasm | 6-O-Desmethyldonepezil [extracellular space] ⇌ 6-O-Desmethyldonepezil [periplasm] | several | - | - | -
Donepezil Metabolite M11 diffusion extracellular to periplasm | Donepezil Metabolite M11 [extracellular space] ⇌ Donepezil Metabolite M11 [periplasm] | several | - | - | -
Glucuronate transport in via proton symport Donepezil Metabolite M11, periplasmatic | Donepezil Metabolite M11 [periplasm] + H+ [periplasm] → Donepezil Metabolite M11 [cytosol] + H+ [cytosol] | several | - | - | -
Donepezil Metabolite M12 diffusion extracellular to periplasm | Donepezil Metabolite M12 [extracellular space] ⇌ Donepezil Metabolite M12 [periplasm] | several | - | - | -
Glucuronate transport in via proton symport Donepezil Metabolite M12, periplasmatic | Donepezil Metabolite M12 [periplasm] + H+ [periplasm] → Donepezil Metabolite M12 [cytosol] + H+ [cytosol] | several | - | - | -
Donepezil Metabolite M13 diffusion extracellular to periplasm | Donepezil Metabolite M13 [extracellular space] ⇌ Donepezil Metabolite M13 [periplasm] | several | - | - | -
Glucuronate transport in via proton symport Donepezil Metabolite M13, periplasmatic | Donepezil Metabolite M13 [periplasm] + H+ [periplasm] → Donepezil Metabolite M13 [cytosol] + H+ [cytosol] | several | - | - | -
Donepezil Metabolite M14 diffusion extracellular to periplasm | Donepezil Metabolite M14 [extracellular space] ⇌ Donepezil Metabolite M14 [periplasm] | several | - | - | -
Glucuronate transport in via proton symport Donepezil Metabolite M14, periplasmatic | Donepezil Metabolite M14 [periplasm] + H+ [periplasm] → Donepezil Metabolite M14 [cytosol] + H+ [cytosol] | several | - | - | -
beta-glucuronidase reaction product export Donepezil Metabolite M9, periplasmatic | Donepezil Metabolite M9 [cytosol] → Donepezil Metabolite M9 [periplasm] | several | - | - | -
Donepezil Metabolite M9 diffusion extracellular to periplasm | Donepezil Metabolite M9 [extracellular space] ⇌ Donepezil Metabolite M9 [periplasm] | several | - | - | -
Etravarine Dihydroxylated Glucuronide diffusion extracellular to periplasm | Etravarine Dihydroxylated Glucuronide [extracellular space] ⇌ Etravarine Dihydroxylated Glucuronide [periplasm] | several | - | - | -
Glucuronate transport in via proton symport Etravarine Dihydroxylated Glucuronide, periplasmatic | Etravarine Dihydroxylated Glucuronide [periplasm] + H+ [periplasm] → Etravarine Dihydroxylated Glucuronide [cytosol] + H+ [cytosol] | several | - | - | -
beta-glucuronidase reaction product export Etravarine Dihydroxylated (M4  M5  M6), periplasmatic | Etravarine Dihydroxylated (M4, M5, M6) [cytosol] → Etravarine Dihydroxylated (M4, M5, M6) [periplasm] | several | - | - | -
Etravarine Dihydroxylated (M4, M5, M6) diffusion extracellular to periplasm | Etravarine Dihydroxylated (M4, M5, M6) [extracellular space] ⇌ Etravarine Dihydroxylated (M4, M5, M6) [periplasm] | several | - | - | -
Dihydroxyvoriconazole Glucuronide diffusion extracellular to periplasm | Dihydroxyvoriconazole Glucuronide [extracellular space] ⇌ Dihydroxyvoriconazole Glucuronide [periplasm] | several | - | - | -
Glucuronate transport in via proton symport Dihydroxyvoriconazole Glucuronide, periplasmatic | Dihydroxyvoriconazole Glucuronide [periplasm] + H+ [periplasm] → Dihydroxyvoriconazole Glucuronide [cytosol] + H+ [cytosol] | several | - | - | -
beta-glucuronidase reaction product export Dihydroxyvoriconazole, periplasmatic | Dihydroxyvoriconazole [cytosol] → Dihydroxyvoriconazole [periplasm] | several | - | - | -
Dihydroxyvoriconazole diffusion extracellular to periplasm | Dihydroxyvoriconazole [extracellular space] ⇌ Dihydroxyvoriconazole [periplasm] | several | - | - | -
2-deoxy-D-ribose diffusion extracellular to periplasm | 2-deoxy-D-ribose [extracellular space] ⇌ 2-deoxy-D-ribose [periplasm] | several | - | - | -
Deoxyribose transport via ABC system, periplasmatic | ATP [cytosol] + 2-deoxy-D-ribose [periplasm] + H2O [cytosol] → ADP [cytosol] + 2-deoxy-D-ribose [cytosol] + H+ [cytosol] + phosphate [cytosol] | several | - | - | -
Deoxyuridine diffusion extracellular to periplasm | Deoxyuridine [extracellular space] ⇌ Deoxyuridine [periplasm] | several | - | - | -
deoxyuridine transport in via proton symport, periplasmatic | Deoxyuridine [periplasm] + H+ [periplasm] → Deoxyuridine [cytosol] + H+ [cytosol] | several | - | - | -
Dextrorphan O-Glucuronide diffusion extracellular to periplasm | Dextrorphan O-Glucuronide [extracellular space] ⇌ Dextrorphan O-Glucuronide [periplasm] | several | - | - | -
Glucuronate transport in via proton symport Dextrorphan O-Glucuronide, periplasmatic | Dextrorphan O-Glucuronide [periplasm] + H+ [periplasm] → Dextrorphan O-Glucuronide [cytosol] + H+ [cytosol] | several | - | - | -
beta-glucuronidase reaction product export Dextrorphan, periplasmatic | Dextrorphan [cytosol] → Dextrorphan [periplasm] | several | - | - | -
Dextrorphan diffusion extracellular to periplasm | Dextrorphan [extracellular space] ⇌ Dextrorphan [periplasm] | several | - | - | -
Efavirenz Glucuronide diffusion extracellular to periplasm | Efavirenz Glucuronide [extracellular space] ⇌ Efavirenz Glucuronide [periplasm] | several | - | - | -
Glucuronate transport in via proton symport Efavirenz Glucuronide, periplasmatic | Efavirenz Glucuronide [periplasm] + H+ [periplasm] → Efavirenz Glucuronide [cytosol] + H+ [cytosol] | several | - | - | -
beta-glucuronidase reaction product export Efavirenz, periplasmatic | Efavirenz [cytosol] → Efavirenz [periplasm] | several | - | - | -
Efavirenz diffusion extracellular to periplasm | Efavirenz [extracellular space] ⇌ Efavirenz [periplasm] | several | - | - | -
Eltrombopag Glucuronide (M2) diffusion extracellular to periplasm | Eltrombopag Glucuronide (M2) [extracellular space] ⇌ Eltrombopag Glucuronide (M2) [periplasm] | several | - | - | -
Glucuronate transport in via proton symport Eltrombopag Glucuronide (M2), periplasmatic | Eltrombopag Glucuronide (M2) [periplasm] + H+ [periplasm] → Eltrombopag Glucuronide (M2) [cytosol] + H+ [cytosol] | several | - | - | -
Eltrombopag M3 (Glucuronide Conjugate) diffusion extracellular to periplasm | Eltrombopag M3 (Glucuronide Conjugate) [extracellular space] ⇌ Eltrombopag M3 (Glucuronide Conjugate) [periplasm] | several | - | - | -
Glucuronate transport in via proton symport Eltrombopag M3 (Glucuronide Conjugate), periplasmatic | Eltrombopag M3 (Glucuronide Conjugate) [periplasm] + H+ [periplasm] → Eltrombopag M3 (Glucuronide Conjugate) [cytosol] + H+ [cytosol] | several | - | - | -
Eltrombopag M4 (Glucuronide Conjugate) diffusion extracellular to periplasm | Eltrombopag M4 (Glucuronide Conjugate) [extracellular space] ⇌ Eltrombopag M4 (Glucuronide Conjugate) [periplasm] | several | - | - | -
Glucuronate transport in via proton symport Eltrombopag M4 (Glucuronide Conjugate), periplasmatic | Eltrombopag M4 (Glucuronide Conjugate) [periplasm] + H+ [periplasm] → Eltrombopag M4 (Glucuronide Conjugate) [cytosol] + H+ [cytosol] | several | - | - | -
beta-glucuronidase reaction product export Eltrombopag, periplasmatic | Eltrombopag [cytosol] → Eltrombopag [periplasm] | several | - | - | -
Eltrombopag diffusion extracellular to periplasm | Eltrombopag [extracellular space] ⇌ Eltrombopag [periplasm] | several | - | - | -
17beta-estradiol 3-glucosiduronic acid diffusion extracellular to periplasm | 17beta-estradiol 3-glucosiduronic acid [extracellular space] ⇌ 17beta-estradiol 3-glucosiduronic acid [periplasm] | several | - | - | -
Glucuronate transport in via proton symport estradiol-17-glucuronide, periplasmatic | 17beta-estradiol 3-glucosiduronic acid [periplasm] + H+ [periplasm] → 17beta-estradiol 3-glucosiduronic acid [cytosol] + H+ [cytosol] | several | - | - | -
beta-glucuronidase reaction product export estradiol, periplasmatic | Estradiol c [cytosol] → Estradiol c [periplasm] | several | - | - | -
estradiol diffusion extracellular to periplasm | Estradiol c [extracellular space] ⇌ Estradiol c [periplasm] | several | - | - | -
16-Glucuronide-estriol diffusion extracellular to periplasm | 16-Glucuronide-estriol [extracellular space] ⇌ 16-Glucuronide-estriol [periplasm] | several | - | - | -
Glucuronate transport in via proton symport estriol-16-glucuronide, periplasmatic | 16-Glucuronide-estriol [periplasm] + H+ [periplasm] → 16-Glucuronide-estriol [cytosol] + H+ [cytosol] | several | - | - | -
beta-glucuronidase reaction product export estriol, periplasmatic | Estriol c [cytosol] → Estriol c [periplasm] | several | - | - | -
estriol diffusion extracellular to periplasm | Estriol c [extracellular space] ⇌ Estriol c [periplasm] | several | - | - | -
estrone 3-glucosiduronic acid diffusion extracellular to periplasm | estrone 3-glucosiduronic acid [extracellular space] ⇌ estrone 3-glucosiduronic acid [periplasm] | several | - | - | -
Glucuronate transport in via proton symport Estrone-3-glucuronide, periplasmatic | estrone 3-glucosiduronic acid [periplasm] + H+ [periplasm] → estrone 3-glucosiduronic acid [cytosol] + H+ [cytosol] | several | - | - | -
estrone diffusion extracellular to periplasm | Estrone cytosol [extracellular space] ⇌ Estrone cytosol [periplasm] | several | - | - | -
beta-glucuronidase reaction product export estrone, periplasmatic | Estrone cytosol [cytosol] → Estrone cytosol [periplasm] | several | - | - | -
etha[c] diffusion extracellular to periplasm | Ethanolamine [extracellular space] ⇌ Ethanolamine [periplasm] | several | - | - | -
Ethanolamine transport in via proton symport, periplasmatic | Ethanolamine [periplasm] + H+ [periplasm] → Ethanolamine [cytosol] + H+ [cytosol] | several | - | - | -
ethanesulfonate diffusion extracellular to periplasm | ethanesulfonate [extracellular space] ⇌ ethanesulfonate [periplasm] | several | - | - | -
ethanesulfonate transport via ABC system, periplasmatic | ATP [cytosol] + ethanesulfonate [periplasm] + H2O [cytosol] → ADP [cytosol] + ethanesulfonate [cytosol] + H+ [cytosol] + phosphate [cytosol] | several | - | - | -
ethanol diffusion extracellular to periplasm | Ethanol [extracellular space] ⇌ Ethanol [periplasm] | several | - | - | -
ethanol reversible transport via proton symport, periplasmatic | Ethanol [periplasm] + H+ [periplasm] ⇌ Ethanol [cytosol] + H+ [cytosol] | several | - | - | -
Ezetimibe Glucuronide diffusion extracellular to periplasm | Ezetimibe Glucuronide [extracellular space] ⇌ Ezetimibe Glucuronide [periplasm] | several | - | - | -
Glucuronate transport in via proton symport Ezetimibe Glucuronide, periplasmatic | Ezetimibe Glucuronide [periplasm] + H+ [periplasm] → Ezetimibe Glucuronide [cytosol] + H+ [cytosol] | several | - | - | -
beta-glucuronidase reaction product export Ezetimibe, periplasmatic | Ezetimibe [cytosol] → Ezetimibe [periplasm] | several | - | - | -
Ezetimibe diffusion extracellular to periplasm | Ezetimibe [extracellular space] ⇌ Ezetimibe [periplasm] | several | - | - | -
formaldehyde diffusion extracellular to periplasm | formaldehyde [extracellular space] ⇌ formaldehyde [periplasm] | several | - | - | -
Free Diffusion, periplasmatic | formaldehyde [periplasm] ⇌ formaldehyde [cytosol] | several | - | - | -
5-Fluorocytosine diffusion extracellular to periplasm | 5-Fluorocytosine [extracellular space] ⇌ 5-Fluorocytosine [periplasm] | several | - | - | -
5-fluorocytosine transport via Faciliated Diffusion, periplasmatic | 5-Fluorocytosine [periplasm] ⇌ 5-Fluorocytosine [cytosol] | several | - | - | -
Fe2+ diffusion extracellular to periplasm | Fe2+ [extracellular space] ⇌ Fe2+ [periplasm] | several | - | - | -
iron (II) transport via ABC system, periplasmatic | ATP [cytosol] + Fe2+ [periplasm] + H2O [cytosol] → ADP [cytosol] + Fe2+ [cytosol] + H+ [cytosol] + phosphate [cytosol] | several | - | - | -
Fe3+ diffusion extracellular to periplasm | Fe3+ [extracellular space] ⇌ Fe3+ [periplasm] | several | - | - | -
iron (III) transport via ABC system, periplasmatic | ATP [cytosol] + Fe3+ [periplasm] + H2O [cytosol] → ADP [cytosol] + Fe3+ [cytosol] + H+ [cytosol] + phosphate [cytosol] | several | 3.6.3.30 | - | -
iron III transport, periplasmatic | Fe3+ [periplasm] → Fe3+ [cytosol] | several | - | - | -
Ferrichrome diffusion extracellular to periplasm | Ferrichrome [extracellular space] ⇌ Ferrichrome [periplasm] | several | - | - | -
Ferrichrome transport via ABC module, periplasmatic | ATP [cytosol] + Ferrichrome [periplasm] + H2O [cytosol] → ADP [cytosol] + Ferrichrome [cytosol] + H+ [cytosol] + phosphate [cytosol] | several | 3.6.3.34 | - | -
Folate secretion, periplasmatic | Folate [cytosol] → Folate [periplasm] | several | - | - | -
Folate diffusion extracellular to periplasm | Folate [extracellular space] ⇌ Folate [periplasm] | several | - | - | -
Formate diffusion extracellular to periplasm | Formate [extracellular space] ⇌ Formate [periplasm] | several | - | - | -
formate transport in via proton symport, periplasmatic | Formate [periplasm] + H+ [periplasm] ⇌ Formate [cytosol] + H+ [cytosol] | several | - | - | -
D-Fructuronate diffusion extracellular to periplasm | D-Fructuronate [extracellular space] ⇌ D-Fructuronate [periplasm] | several | - | - | -
D-fructuronate transport via proton symport, reversible, periplasmatic | D-Fructuronate [periplasm] + H+ [periplasm] ⇌ D-Fructuronate [cytosol] + H+ [cytosol] | several | - | - | -
D-Fructose diffusion extracellular to periplasm | D-Fructose [extracellular space] ⇌ D-Fructose [periplasm] | several | - | - | -
D-fructose transport via PEP:Pyr PTS, periplasmatic | D-Fructose [periplasm] + Phosphoenolpyruvate [cytosol] → D-Fructose 1-phosphate [cytosol] + Pyruvate [cytosol] | several | - | - | -
L-Fucose 1-phosphate diffusion extracellular to periplasm | L-Fucose 1-phosphate [extracellular space] ⇌ L-Fucose 1-phosphate [periplasm] | several | - | - | -
Fucose 1-phosphate transport via phosphate antiport, periplasmatic | L-Fucose 1-phosphate [periplasm] + 2 phosphate [cytosol] ⇌ L-Fucose 1-phosphate [cytosol] + 2 phosphate [periplasm] | several | - | - | -
Fumarate diffusion extracellular to periplasm | Fumarate [extracellular space] ⇌ Fumarate [periplasm] | several | - | - | -
Fumarate transport via proton symport (2 H), periplasmatic | Fumarate [periplasm] + 2 H+ [periplasm] → Fumarate [cytosol] + 2 H+ [cytosol] | several | - | - | -
Fumarate transport via diffusion, periplasmatic | Fumarate [cytosol] ⇌ Fumarate [periplasm] | several | - | - | -
fumarate irreversible transport via symport, periplasmatic | Fumarate [periplasm] + H+ [periplasm] → Fumarate [cytosol] + H+ [cytosol] | several | - | - | -
fluvstatin-glucuronide diffusion extracellular to periplasm | fluvstatin-glucuronide [extracellular space] ⇌ fluvstatin-glucuronide [periplasm] | several | - | - | -
Glucuronate transport in via proton symport fluvstatin-glucuronide, periplasmatic | fluvstatin-glucuronide [periplasm] + H+ [periplasm] → fluvstatin-glucuronide [cytosol] + H+ [cytosol] | several | - | - | -
des-isopropyl-dihydro-fluvastatin-tetranor-glucuronide diffusion extracellular to periplasm | des-isopropyl-dihydro-fluvastatin-tetranor-glucuronide [extracellular space] ⇌ des-isopropyl-dihydro-fluvastatin-tetranor-glucuronide [periplasm] | several | - | - | -
Glucuronate transport in via proton symport des-isopropyl-dihydro-fluvastatin-tetranor-glucuronide, periplasmatic | des-isopropyl-dihydro-fluvastatin-tetranor-glucuronide [periplasm] + H+ [periplasm] → des-isopropyl-dihydro-fluvastatin-tetranor-glucuronide [cytosol] + H+ [cytosol] | several | - | - | -
beta-glucuronidase reaction product export des-isopropyl-dihydro-fluvastatin-tetranor, periplasmatic | des-isopropyl-dihydro-fluvastatin-tetranor [cytosol] → des-isopropyl-dihydro-fluvastatin-tetranor [periplasm] | several | - | - | -
des-isopropyl-dihydro-fluvastatin-tetranor diffusion extracellular to periplasm | des-isopropyl-dihydro-fluvastatin-tetranor [extracellular space] ⇌ des-isopropyl-dihydro-fluvastatin-tetranor [periplasm] | several | - | - | -
beta-glucuronidase reaction product export fluvastatin, periplasmatic | fluvastatin [cytosol] → fluvastatin [periplasm] | several | - | - | -
fluvastatin diffusion extracellular to periplasm | fluvastatin [extracellular space] ⇌ fluvastatin [periplasm] | several | - | - | -
D-Glucose 6-phosphate diffusion extracellular to periplasm | D-Glucose 6-phosphate [extracellular space] ⇌ D-Glucose 6-phosphate [periplasm] | several | - | - | -
Glucose-6-phosphate transport via phosphate antiport, periplasmatic | D-Glucose 6-phosphate [periplasm] + 2 phosphate [cytosol] → D-Glucose 6-phosphate [cytosol] + 2 phosphate [periplasm] | several | - | - | -
D-Galactonate diffusion extracellular to periplasm | D-Galactonate [extracellular space] ⇌ D-Galactonate [periplasm] | several | - | - | -
D-galactonate transport via proton symport, reversible, periplasmatic | D-Galactonate [periplasm] + H+ [periplasm] ⇌ D-Galactonate [cytosol] + H+ [cytosol] | several | - | - | -
D-Galactarate diffusion extracellular to periplasm | D-Galactarate [extracellular space] ⇌ D-Galactarate [periplasm] | several | - | - | -
galactarate transport in via proton symport, periplasmatic | D-Galactarate [periplasm] + H+ [periplasm] ⇌ D-Galactarate [cytosol] + H+ [cytosol] | several | - | - | -
galactitol diffusion extracellular to periplasm | galactitol [extracellular space] ⇌ galactitol [periplasm] | several | - | - | -
Galactitol transport via PEP:Pyr PTS, periplasmatic | galactitol [periplasm] + Phosphoenolpyruvate [cytosol] → Galactitol 1-phosphate [cytosol] + Pyruvate [cytosol] | several | - | - | -
galacturonate transport in via proton symport, periplasmatic | D-Galacturonate [cytosol] + H+ [cytosol] ⇌ D-Galacturonate [periplasm] + H+ [periplasm] | several | - | - | -
D-Galacturonate diffusion extracellular to periplasm | D-Galacturonate [extracellular space] ⇌ D-Galacturonate [periplasm] | several | - | - | -
D-Galactose diffusion extracellular to periplasm | D-Galactose [extracellular space] ⇌ D-Galactose [periplasm] | several | - | - | -
D-galactose transport via ABC system, periplasmatic | ATP [cytosol] + D-Galactose [periplasm] + H2O [cytosol] → ADP [cytosol] + D-Galactose [cytosol] + H+ [cytosol] + phosphate [cytosol] | several | 3.6.3.17 | - | -
Galactose Transport (Uniport), periplasmatic | D-Galactose [periplasm] ⇌ D-Galactose [cytosol] | several | - | - | -
D-Galactose Transport via Proton Symport, periplasmatic | D-Galactose [periplasm] + 2 H+ [periplasm] → D-Galactose [cytosol] + 2 H+ [cytosol] | several | - | - | -
D-Glucosamine diffusion extracellular to periplasm | D-Glucosamine [extracellular space] ⇌ D-Glucosamine [periplasm] | several | - | - | -
D-glucosamine transport via PEP:Pyr PTS, periplasmatic | D-Glucosamine [periplasm] + Phosphoenolpyruvate [cytosol] → D-Glucosamine 6-phosphate [cytosol] + Pyruvate [cytosol] | several | - | - | -
gamma-butyrobetaine transport, periplasmatic | gamma-butyrobetaine [cytosol] → gamma-butyrobetaine [periplasm] | several | - | - | -
glucuronide-conjugate of 3-methoxy-acetaminophen diffusion extracellular to periplasm | glucuronide-conjugate of 3-methoxy-acetaminophen [extracellular space] ⇌ glucuronide-conjugate of 3-methoxy-acetaminophen [periplasm] | several | - | - | -
Glucuronate transport in via proton symport glucuronide-conjugate of 3-methoxy-acetaminophen, periplasmatic | glucuronide-conjugate of 3-methoxy-acetaminophen [periplasm] + H+ [periplasm] → glucuronide-conjugate of 3-methoxy-acetaminophen [cytosol] + H+ [cytosol] | several | - | - | -
D-gluconate diffusion extracellular to periplasm | D-gluconate [extracellular space] ⇌ D-gluconate [periplasm] | several | - | - | -
D-gluconate transport via proton symport, reversible, periplasmatic | D-gluconate [periplasm] + H+ [periplasm] ⇌ D-gluconate [cytosol] + H+ [cytosol] | several | - | - | -
D-glucarate(2-) diffusion extracellular to periplasm | D-glucarate(2-) [extracellular space] ⇌ D-glucarate(2-) [periplasm] | several | - | - | -
glucarate transport in via proton symport, periplasmatic | D-glucarate(2-) [periplasm] + H+ [periplasm] ⇌ D-glucarate(2-) [cytosol] + H+ [cytosol] | several | - | - | -
D-glucuronate diffusion extracellular to periplasm | D-glucuronate [extracellular space] ⇌ D-glucuronate [periplasm] | several | - | - | -
glucuronate transport in via proton symport, periplasmatic | D-glucuronate [periplasm] + H+ [periplasm] ⇌ D-glucuronate [cytosol] + H+ [cytosol] | several | - | - | -
D-glucose diffusion extracellular to periplasm | D-glucose [extracellular space] ⇌ D-glucose [periplasm] | several | - | - | -
D-glucose transport via ABC system, periplasmatic | ATP [cytosol] + D-glucose [periplasm] + H2O [cytosol] → ADP [cytosol] + D-glucose [cytosol] + H+ [cytosol] + phosphate [cytosol] | several | 3.6.3.17 | - | -
D-glucose transport via PEP:Pyr PTS, periplasmatic | D-glucose [periplasm] + Phosphoenolpyruvate [cytosol] → D-Glucose 6-phosphate [cytosol] + Pyruvate [cytosol] | several | - | - | -
L-glutamine diffusion extracellular to periplasm | L-glutamine [extracellular space] ⇌ L-glutamine [periplasm] | several | - | - | -
L-glutamine transport via ABC system, periplasmatic | ATP [cytosol] + L-glutamine [periplasm] + H2O [cytosol] → ADP [cytosol] + L-glutamine [cytosol] + H+ [cytosol] + phosphate [cytosol] | several | 3.6.3.21 | - | -
L-glutamine reversible transport via proton symport, periplasmatic | L-glutamine [periplasm] + H+ [periplasm] ⇌ L-glutamine [cytosol] + H+ [cytosol] | several | - | - | -
Galantamine Glucuronide diffusion extracellular to periplasm | Galantamine Glucuronide [extracellular space] ⇌ Galantamine Glucuronide [periplasm] | several | - | - | -
Glucuronate transport in via proton symport Galantamine Glucuronide, periplasmatic | Galantamine Glucuronide [periplasm] + H+ [periplasm] → Galantamine Glucuronide [cytosol] + H+ [cytosol] | several | - | - | -
beta-glucuronidase reaction product export Galantamine, periplasmatic | Galantamine [cytosol] → Galantamine [periplasm] | several | - | - | -
Galantamine diffusion extracellular to periplasm | Galantamine [extracellular space] ⇌ Galantamine [periplasm] | several | - | - | -
L-glutamate diffusion extracellular to periplasm | L-glutamate [extracellular space] ⇌ L-glutamate [periplasm] | several | - | - | -
L-glutamate transport via ABC system, periplasmatic | ATP [cytosol] + L-glutamate [periplasm] + H2O [cytosol] → ADP [cytosol] + L-glutamate [cytosol] + H+ [cytosol] + phosphate [cytosol] | several | 3.6.3.21 | - | -
L-glutamate transport in via proton symport, periplasmatic | L-glutamate [periplasm] + H+ [periplasm] → L-glutamate [cytosol] + H+ [cytosol] | several | - | - | -

Subsystem: Transport, periplasmatic